Fatty acid biosynthesis in Streptococcus agalactiae GB00640
Subsystem of AGORA2 Streptococcus agalactiae GB00640, a genome-scale metabolic model of Streptococcus agalactiae GB00640, version 2.01. It holds 3 reactions and 1 gene.

1. 3-Hydroxy-OPC4-CoA :NAD+ Oxidoreductase
   3-Hydroxy-OPC4-CoA + Nicotinamide adenine dinucleotide <-> 3-Oxo-OPC4-CoA + proton + Nicotinamide adenine dinucleotide - reduced  (cytosol)
   Genes: SAG0334_RS118455

2. 3-Hydroxy-OPC6-CoA:NAD+ Oxidoreductase
   3-Hydroxy-OPC6-CoA + Nicotinamide adenine dinucleotide <-> 3-Oxo-OPC6-CoA + proton + Nicotinamide adenine dinucleotide - reduced  (cytosol)
   Genes: SAG0334_RS118455

3. 3-Hydroxy-OPC8-CoA:NAD+ Oxidoreductase
   3-Hydroxy-OPC8-CoA + Nicotinamide adenine dinucleotide <-> 3-Oxo-OPC8-CoA + proton + Nicotinamide adenine dinucleotide - reduced  (cytosol)
   Genes: SAG0334_RS118455